One subsystem of 1196169.3 (emmamglass/PATHGENN), a genome-scale metabolic model of Listeria monocytogenes serotype 1/2a str. 10-0933: 20 reactions and 30 genes.
The model file names no subsystems; reactions are grouped by the subsystem or pathway that their identifiers have in BiGG, VMH, KEGG or MetaCyc, so a group may be only a fragment of its pathway.
The model names genes by KEGG entries, such as lmo:lmo1579. These are probably homologs, not this organism's own genes.

1. L-Alanine:NAD+ oxidoreductase (deaminating), EC 1.4.1.1
   L-Alanine + H2O + NAD ⇌ NADH + NH3 + Pyruvate + H+  (cytosol)
   Genes: lmo:lmo1579

2. ALT, EC 2.6.1.2
   2-Oxoglutarate + L-Alanine ⇌ Pyruvate + L-Glutamate  (cytosol)
   Genes: lrn:CMV25_06685

3. 2-oxoglutarate-glutamate aminotransferase, EC 2.6.1.1
   2-Oxoglutarate + L-Aspartate ⇌ L-Glutamate + Oxaloacetate  (cytosol)
   Genes: pfu:PF0522 or lmn:LM5578_2098

4. Glutamate Dehydrogenase 2, EC 1.4.1.3, 1.4.1.4
   H2O + NADP + L-Glutamate ⇌ NADPH + NH3 + 2-Oxoglutarate + H+  (cytosol)
   Genes: dpr:Despr_2778 or mbj:KQ51_01037 or lmoq:LM6179_2493 or lmo:lmo0560 or lmt:LMRG_02538

5. 2-Oxoglutaramate amidohydrolase, EC 3.5.1.-, 3.5.1.111, 3.5.1.3
   2-Oxoglutaramate + H2O ⇌ NH3 + 2-Oxoglutarate  (cytosol)
   Genes: lmt:LMRG_02589 or liw:AX25_09275 or cthm:CFE_0449

6. GOGAT, EC 1.4.1.13
   NADP + 2 L-Glutamate ⇌ NADPH + 2-Oxoglutarate + L-Glutamine + H+  (cytosol)
   Genes: lmoq:LM6179_2493 or lmt:LMRG_02538

7. GLUN, EC 3.5.1.2, 3.5.1.38, 6.3.5.4
   H2O + L-Glutamine → NH3 + L-Glutamate  (cytosol)
   Genes: haxi:HAALTHF_04080n or lmo:lmo1836 or lmp:MUO_09420

8. GLUDC, EC 4.1.1.15
   L-Glutamate + H+ → GABA + CO2  (cytosol)
   Genes: lmn:LM5578_2629 or lms:LMLG_0963

9. Glutamate-Ammonia Ligase, EC 6.3.1.2
   ATP + NH3 + L-Glutamate → ADP + Phosphate + L-Glutamine + H+  (cytosol)
   Genes: lmo:lmo1299

10. Glucosamine--Fructose-6-Phosphate Aminotransferase (Isomerizing), EC 2.6.1.16
   L-Glutamine + D-fructose-6-phosphate ⇌ L-Glutamate + D-Glucosamine phosphate  (cytosol)
   Genes: lmo:lmo0727 or aar:Acear_2105 or pseg:D3H65_15160

11. AS, EC 6.3.5.4
   H2O + ATP + L-Aspartate + L-Glutamine → PPi + AMP + L-Glutamate + 2 H+ + L-Asparagine  (cytosol)
   Genes: lmo:lmo1663

12. ASNN, EC 3.5.1.1, 3.5.1.38
   L-Asparagine + H2O → NH3 + L-Aspartate  (cytosol)
   Genes: lec:LGMK_02530 or lmo:lmo1940

13. ARGSS, EC 6.3.4.5
   L-Aspartate + Citrulline + ATP → L-Argininosuccinate + PPi + AMP + 2 H+  (cytosol)
   Genes: lmf:LMOf2365_2122

14. 2-(Nomega-L-arginino)succinate arginine-lyase (fumarate-forming), EC 4.3.2.1
   L-Argininosuccinate ⇌ L-Arginine + Fumarate  (cytosol)
   Genes: lmt:LMRG_01242 or cbol:CGC65_22565

15. L-Aspartate ammonia-lyase, EC 3.5.1.38, 4.3.1.1
   L-Aspartate ⇌ NH3 + Fumarate  (cytosol)
   Genes: nev:NTE_00759

16. L-ASPARTATE-OXIDASE-RXN, EC 1.4.3.16, 1.4.3.2
   H2O + O2 + L-Aspartate → NH3 + H2O2 + Oxaloacetate  (cytosol)
   Genes: lmt:LMRG_01172

17. 2-Oxosuccinamate amidohydrolase, EC 3.5.1.-, 3.5.1.3
   2-Oxosuccinamate + H2O ⇌ NH3 + Oxaloacetate  (cytosol)
   Genes: lmt:LMRG_02589 or liw:AX25_09275 or cthm:CFE_0449

18. Succinate-Semialdehyde Dehydrogenase (Nad(P)+), EC 1.2.1.16, 1.2.1.79
   4-Oxobutanoate + H2O + NADP ⇌ NADPH + Succinate + 2 H+  (cytosol)
   Genes: lms:LMLG_1402

19. Succinate-semialdehyde dehydrogenase, EC 1.2.1.16, 1.2.1.24
   H2O + NAD + 4-Oxobutanoate ⇌ NADH + Succinate + 2 H+  (cytosol)
   Genes: lms:LMLG_1402

20. (S)-1-Pyrroline-5-Carboxylate:Nadp+ Oxidoreductase, EC 1.5.1.12
   2 H2O + NADP + 1-Pyrroline-5-carboxylate → NADPH + L-Glutamate + H+  (cytosol)

Genes: lmf:LMOf2365_2122, lmo:lmo1579, haxi:HAALTHF_04080n, lmo:lmo1836, lmp:MUO_09420, pfu:PF0522, lmn:LM5578_2098, lmt:LMRG_01242, cbol:CGC65_22565, lmt:LMRG_02589, liw:AX25_09275, cthm:CFE_0449, dpr:Despr_2778, mbj:KQ51_01037, lmoq:LM6179_2493, lmo:lmo0560, lmt:LMRG_02538, lmn:LM5578_2629, lms:LMLG_0963, lec:LGMK_02530, lmo:lmo1940, lmo:lmo1299, lmt:LMRG_01172, lms:LMLG_1402, lrn:CMV25_06685, lmo:lmo0727, aar:Acear_2105, pseg:D3H65_15160, nev:NTE_00759, lmo:lmo1663

Subsystem: Alanine, aspartate and glutamate metabolism